Olsenella_uli_DSM_7084_SEED_model (Waschina/gapseqEval), a genome-scale metabolic model of Olsenella uli DSM 7084: subsystems with one or two reactions
The model file names no subsystems; reactions are grouped by the subsystem or pathway that their identifiers have in BiGG, VMH, KEGG or MetaCyc, so a group may be only a fragment of its pathway.

- NAD + (R)-1,2-Propanediol <-> NADH + H+ + D-Lactaldehyde in the cytosol_0. Propane 1 2 diol NAD plus oxidoreductase (EC 1.1.1.77), encoded by fig|633147.4.peg.1410.
Subsystem: methylglyoxal degradation VI

- NADP + (S)-3-Hydroxybutyryl-CoA <-> NADPH + H+ + Acetoacetyl-CoA in the cytosol_0. (S)-3-Hydroxybutanoyl-CoA:NADP+ oxidoreductase (EC 1.1.1.157), encoded by fig|633147.4.peg.281 or fig|633147.4.peg.281.
- NADP + CO2 + H2O + Quinol -> 4-Hydroxybenzoate + 2 H+ + O2 + NADPH in the cytosol_0. 4 hydroxybenzoate NADPH oxygen oxidoreductase 1 hydroxylating decarboxylating (EC 1.14.13.64), encoded by unknown gene.
Subsystem: Benzoate degradation

- H2O + NAD + trans-2-Methyl-5-isopropylhexa-2,5-dienal <-> NADH + 2 H+ + trans-2-Methyl-5-isopropylhexa-2,5-dienoic acid in the cytosol_0. trans-2-Methyl-5-isopropylhexa-2,5-dienal dehydrogenase (EC 1.2.1.-), encoded by fig|633147.4.peg.772.
- H2O + NAD + cis-2-Methyl-5-isopropylhexa-2,5-dienal <-> NADH + 2 H+ + cis-2-Methyl-5-isopropylhexa-2,5-dienoic acid in the cytosol_0. cis-2-Methyl-5-isopropylhexa-2,5-dienal dehydrogenase (EC 1.2.1.-), encoded by fig|633147.4.peg.772.
Subsystem: Limonene and pinene degradation

- S-Ribosylhomocysteine -> Homocysteine + 4-5-dihydroxy-2-3-pentanedione in the cytosol_0. S ribosylhomocysteine lyase (EC 4.4.1.21), encoded by fig|633147.4.peg.1468.
Subsystem: S-adenosyl-L-methionine cycle I

- H2O + H+ + Guanosine <-> NH3 + Xanthosine in the cytosol_0. Guanosine aminohydrolase (EC 3.5.4.15), encoded by fig|633147.4.peg.1303.
Subsystem: superpathway of purines degradation in plants

- H2O + PPi -> 2 Phosphate + H+ in the cytosol_0. diphosphate phosphohydrolase (EC 3.6.1.1), encoded by fig|633147.4.peg.1465 or fig|633147.4.peg.360.
Subsystem: (aminomethyl)phosphonate degradation

- CTP + Ciliatine <-> PPi + H+ + CMPciliatine in the cytosol_0. CTP:ethanolamine-phosphate cytidylyltransferase (EC 2.7.7.14), encoded by fig|633147.4.peg.877.
- Pyruvate + Ciliatine <-> L-Alanine + Phosphonoacetaldehyde in the cytosol_0. (2-Aminoethyl)phosphonate:pyruvate aminotransferase (EC 2.6.1.37), encoded by fig|633147.4.peg.596.
Subsystem: Phosphonate and phosphinate metabolism

- D-Mucic acid -> H2O + 5-Dehydro-4-deoxy-D-glucarate in the cytosol_0. galactarate hydro lyase 5 dehydro 4 deoxy D glucarate forming (EC 4.2.1.42), encoded by fig|633147.4.peg.600.
- Phosphate + H+ + GDP-L-galactose <-> GDP + L-Galactose 1-phosphate in the cytosol_0. rxn07493 (EC 2.7.7.-, 2.7.7.69), encoded by fig|633147.4.peg.1094.
Subsystem: Ascorbate and aldarate metabolism

- NAD + (S)-3-Hydroxybutyryl-CoA <-> NADH + H+ + Acetoacetyl-CoA in the cytosol_0. (S)-3-Hydroxybutanoyl-CoA:NAD+ oxidoreductase (EC 1.1.1.211, 1.1.1.35), encoded by (fig|633147.4.peg.281 and unknown gene) or fig|633147.4.peg.281.
- NAD + 1-Alcohol <-> NADH + H+ + RCHO in the cytosol_0. primary_alcohol:NAD+ oxidoreductase (EC 1.1.1.1, 1.1.1.71), encoded by fig|633147.4.peg.319 or fig|633147.4.peg.811.
Subsystem: Fatty Acid Degradation

- H2O + NAD + beta-Alanopine <-> NADH + Pyruvate + H+ + beta-Alanine in the cytosol_0. N D 1 carboxyethyl beta alanine NAD plus oxidoreductase beta alanine forming (EC 1.5.1.26), encoded by fig|633147.4.peg.813.
Subsystem: pyruvate fermentation to opines

- 2 Sucrose <-> D-Glucose + 1F-beta-D-Fructosylsucrose in the cytosol_0. sucrose sucrose 1 beta D fructosyltransferase (EC 2.4.1.99), encoded by fig|633147.4.peg.756.
Subsystem: fructan biosynthesis

- ATP + Dephospho-CoA <-> Adenine + 2'-(5''-triphosphoribosyl)-3'-dephospho-CoA in the cytosol_0. ATP 3 dephospho CoA 5 triphosphoribosyltransferase (EC 2.4.2.52, 2.7.8.25), encoded by fig|633147.4.peg.120.
Subsystem: citrate lyase activation

- Neu5Ac + Cerebroside <-> H2O + GM4 in the cytosol_0. Acylneuraminyl hydrolase (EC 3.2.1.18), encoded by fig|633147.4.peg.1742 or fig|633147.4.peg.59 or fig|633147.4.peg.1744 or fig|633147.4.peg.1745.
Subsystem: Sphingolipid metabolism

- L-Arginine + Glyceraldehyde3-phosphate <-> Phosphate + H+ + L-N2-(2-Carboxyethyl)arginine in the cytosol_0. rxn03762 (EC 2.5.1.66), encoded by fig|633147.4.peg.137.
Subsystem: Clavulanic acid biosynthesis

- ATP + Riboflavin <-> ADP + FMN + H+ in the cytosol_0. ATP:riboflavin 5'-phosphotransferase (EC 2.7.1.26), encoded by fig|633147.4.peg.1009 and fig|633147.4.peg.1009.
- ATP + FMN -> PPi + FAD in the cytosol_0. ATP:FMN adenylyltransferase (EC 2.7.7.2), encoded by fig|633147.4.peg.1009 and fig|633147.4.peg.1009.
Subsystem: Riboflavin metabolism

- Sedoheptulose 1,7-bisphosphate <-> Glycerone-phosphate + D-Erythrose4-phosphate in the cytosol_0. Sedoheptulose 1,7-bisphosphate D-glyceraldehyde-3-phosphate-lyase (EC 4.1.2.-, 4.1.2.13), encoded by fig|633147.4.peg.691.
- D-fructose-6-phosphate + Glyceraldehyde3-phosphate <-> D-Xylulose5-phosphate + D-Erythrose4-phosphate in the cytosol_0. D Fructose 6 phosphate D glyceraldehyde 3 phosphate glycolaldehyde transferase (EC 2.2.1.1), encoded by fig|633147.4.peg.57 or fig|633147.4.peg.56.
Subsystem: Carbon fixation in photosynthetic organisms

- NADP + 3-Hydroxybutanoyl-CoA <-> NADPH + 2 H+ + Acetoacetyl-CoA in the cytosol_0. (S)-3-Hydroxybutanoyl-CoA:NADP+ oxidoreductase (EC 1.1.1.157, 1.1.1.36), encoded by fig|633147.4.peg.281.
Subsystem: acetyl-CoA fermentation to butanoate II

- NAD + 3alpha,7alpha,12alpha,24-Tetrahydroxy-5beta-cholestanoyl-CoA <-> NADH + H+ + 3alpha,7alpha,12alpha-Trihydroxy-5beta-24-oxocholestanoyl-CoA in the cytosol_0. 3alpha 7alpha 12alpha 24 tetrahydroxy 5beta cholestanoyl CoA NAD plus oxidoreductase (EC 1.1.1.35), encoded by fig|633147.4.peg.281.
- NAD + 3alpha,7alpha,24-Trihydroxy-5beta-cholestanoyl-CoA <-> NADH + H+ + 3alpha,7alpha-Dihydroxy-5beta-24-oxocholestanoyl-CoA in the cytosol_0. 3alpha 7alpha 24 trihydroxy 5beta cholestanoyl CoA NAD plus oxidoreductase (EC 1.1.1.35), encoded by fig|633147.4.peg.281.
Subsystem: Primary bile acid biosynthesis

- 2 GSH + 15(S)-HPETE <-> H2O + Oxidized glutathione + 15(S)-HETE in the cytosol_0. Glutathione: 15-HPETE oxidoreductase (EC 1.11.1.9), encoded by fig|633147.4.peg.784.
- 2 GSH + 5(S)-HPETE <-> H2O + Oxidized glutathione + 5-HETE in the cytosol_0. Glutathione: 5-HPETE oxidoreductase (EC 1.11.1.9), encoded by fig|633147.4.peg.784.
Subsystem: Arachidonic acid metabolism

- CMP + 2 H+ + Plasmenylethanolamine <-> CDPethanolamine + 1-Alkenyl-2-acylglycerol in the cytosol_0. rxn07261 (EC 2.7.8.1), encoded by fig|633147.4.peg.1112.
- CDPethanolamine + 1-Alkyl-2-acylglycerol <-> CMP + 2 H+ + 1-Alkyl-2-acylglycerophosphoethanolamine in the cytosol_0. CDPethanolamine 1 alkyl 2 acylglycerol ethanolaminephosphotransferase (EC 2.7.8.1), encoded by fig|633147.4.peg.1112.
Subsystem: Ether lipid metabolism

- 2 H+ + 2 O2- -> O2 + H2O2 in the cytosol_0. Superoxide:superoxide oxidoreductase (EC 1.15.1.1), encoded by fig|633147.4.peg.1683.
Subsystem: superoxide radicals degradation

- H2O + GTP -> Formate + H+ + 7,8-Dihydroneopterin 3'-triphosphate in the cytosol_0. GTP 7,8-8,9-dihydrolase (EC 3.5.4.16), encoded by fig|633147.4.peg.99 or fig|633147.4.peg.1751.
- 1-4-Dihydroxy-2-naphthoate + Farnesylfarnesylgeraniol -> 2-Demethylmenaquinol 8 + PPi + CO2 in the cytosol_0. 1,4-dihydroxy-2-naphthoate octaprenyltransferase (EC 2.5.1.74), encoded by unknown gene.
Subsystem: superpathway of chorismate metabolism

- H2O + NAD + 1-Hydroxy-2-naphthaldehyde <-> NADH + 2 H+ + 1-Hydroxy-2-naphthoate in the cytosol_0. rxn03921 (EC 1.2.1.-), encoded by fig|633147.4.peg.772.
- H2O + NAD + o-Formylbenzoic acid <-> NADH + 2 H+ + Phthalate in the cytosol_0. 2 formylbenzoate NAD plus oxidoreductase (EC 1.2.1.78), encoded by fig|633147.4.peg.772.
Subsystem: Polycyclic aromatic hydrocarbon degradation

- 2-Oxo-6-aminocaproate -> H2O + H+ + delta1-Piperideine-2-carboxylate in the cytosol_0. 6-Amino-2-oxohexanoate cyclation, encoded by unknown gene.
- H2O + NADP + Lysopine <-> NADPH + Pyruvate + L-Lysine + H+ in the cytosol_0. N2 D 1 carboxylethyl L lysine NADP plus oxidoreductase L lysine forming (EC 1.5.1.16), encoded by fig|633147.4.peg.1101.
Subsystem: Lysine degradation

- NAD + trans-3-Chloro-2-propene-1-ol <-> NADH + H+ + 3-Chloroallyl aldehyde in the cytosol_0. trans-3-Chloro-2-propene-1-ol:NAD+ oxidoreductase (EC 1.1.1.1), encoded by fig|633147.4.peg.319 or fig|633147.4.peg.811.
- NAD + cis-3-Chloro-2-propene-1-ol <-> NADH + H+ + cis-3-Chloroallyl aldehyde in the cytosol_0. cis-3-Chloro-2-propene-1-ol:NAD+ oxidoreductase (EC 1.1.1.1), encoded by fig|633147.4.peg.811 or fig|633147.4.peg.319.
Subsystem: Chloroalkane and chloroalkene degradation

- Isopentenyldiphosphate + Farnesyldiphosphate -> PPi + H+ + trans,trans,cis-Geranylgeranyl diphosphate in the cytosol_0. Farnesyl diphosphate Isopentenyl diphosphate farnesyl cistransferase (EC 2.5.1.-), encoded by fig|633147.4.peg.907.
Subsystem: rubber biosynthesis

- beta-Alanyl-CoA <-> NH3 + Acrylyl-CoA in the cytosol_0. beta alanyl CoA ammonia lyase acryloyl CoA forming (EC 4.3.1.6), encoded by fig|633147.4.peg.1785.
Subsystem: beta-Alanine metabolism

- DMAPP + Leachianone G <-> PPi + H+ + Sophoraflavanone G in the cytosol_0. dimethylallyl-diphosphate:leachianone-G 2''-dimethylallyltransferase (EC 2.5.1.71), encoded by fig|633147.4.peg.962.
Subsystem: sophoraflavanone G biosynthesis

- Phosphoenolpyruvate + Glycerone <-> Pyruvate + Glycerone-phosphate in the cytosol_0. Phosphoenolpyruvate:glycerone phosphotransferase (EC 2.7.1.121), encoded by fig|633147.4.peg.399.
Subsystem: glycerol degradation V

- H2O + Phytate <-> Phosphate + H+ + Inositol 1,2,3,5,6-pentakisphosphate in the cytosol_0. myo inositol hexakisphosphate 4 phosphohydrolase (EC 3.1.3.26, 3.1.3.62), encoded by fig|633147.4.peg.1735.
Subsystem: Inositol phosphate metabolism

- ADP [cytosol_0] + Phosphate [cytosol_0] + 4 H+ [extracellular_0] <-> H2O [cytosol_0] + ATP [cytosol_0] + 3 H+ [cytosol_0]. F1 ATPase (EC 3.6.3.14, 7.1.2.2), encoded by unknown genes and fig|633147.4.peg.133 and fig|633147.4.peg.136 and fig|633147.4.peg.134 and unknown genes and fig|633147.4.peg.135 and unknown gene.
Subsystem: ATP biosynthesis

- L-Alanine <-> D-Alanine in the cytosol_0. alanine racemase (EC 5.1.1.1), encoded by fig|633147.4.peg.164 or fig|633147.4.peg.1302.
- 2 D-Alanine + ATP -> H+ + Ala-Ala + ADP + Phosphate in the cytosol_0. D-AlanineD-Alanine ligase (ADP-forming) (EC 6.3.2.4), encoded by unknown gene.
Subsystem: D-Alanine metabolism

- H2O + O2 + Cyclohexanamine <-> NH3 + H2O2 + Cyclohexanone in the cytosol_0. Cyclohexylamine:oxygen oxidoreductase (deaminating) (EC 1.4.3.12), encoded by fig|633147.4.peg.1399.
Subsystem: Caprolactam degradation

- CTP + KDO -> PPi + H+ + CMP-KDO in the cytosol_0. CTP:3-deoxy-D-manno-octulosonate cytidylyltransferase (EC 2.7.7.38), encoded by fig|633147.4.peg.908.
Subsystem: Lipopolysaccharide biosynthesis

- D-Lactate + Ubiquinone-8 -> Pyruvate + Ubiquinol-8 in the cytosol_0. D-lactate dehydrogenase (EC 1.1.-.-, 1.1.2.4, 1.1.5.-), encoded by fig|633147.4.peg.550.
Subsystem: superpathway of methylglyoxal degradation

- NAD + (Hydroxymethylphenyl)succinyl-CoA <-> NADH + H+ + Benzoylsuccinyl-CoA in the cytosol_0. (3S)-3-Hydroxyacyl-CoA:NAD+ oxidoreductase (EC 1.1.1.35), encoded by fig|633147.4.peg.281.
Subsystem: Toluene degradation

- Violaxanthin <-> Neoxanthin in the cytosol_0. violaxanthin-neoxanthin isomerase (epoxide-opening) (EC 5.3.99.9), encoded by fig|633147.4.peg.242.
- 9'-cis-Neoxanthin <-> 9-cis-Violaxanthin in the cytosol_0. violaxanthin neoxanthin isomerase epoxide opening (EC 5.3.99.9), encoded by fig|633147.4.peg.242.
Subsystem: Carotenoid biosynthesis

- (Z)-Phenylacetaldehyde oxime <-> H2O + Benzyl cyanide in the cytosol_0. (Z)-phenylacetaldehyde-oxime hydro-lyase (EC 4.99.1.7), encoded by fig|633147.4.peg.164.
Subsystem: Cyanoamino acid metabolism

- NADH + H+ + Chloral hydrate <-> H2O + NAD + Trichloroethanol in the cytosol_0. Trichloroethanol:NAD+ oxidoreductase (EC 1.1.1.1), encoded by fig|633147.4.peg.319 or fig|633147.4.peg.811.
Subsystem: Metabolism of xenobiotics by cytochrome P450

- ATP + DMAPP <-> PPi + H+ + Isopentenyl-ATP in the cytosol_0. 2-Isopentenyl-diphosphate:ATP delta2-isopentenyltransferase (EC 2.5.1.-, 2.5.1.112), encoded by fig|633147.4.peg.100.
- ADP + DMAPP <-> PPi + H+ + Isopentenyl-ADP in the cytosol_0. 2-Isopentenyl-diphosphate:ADP delta2-isopentenyltransferase (EC 2.5.1.-, 2.5.1.112), encoded by fig|633147.4.peg.100.
Subsystem: Zeatin biosynthesis

- ATP + CoA + ocdca -> PPi + AMP + H+ + strcoa in the cytosol_0. acyl coenzyme A ligase (EC 6.2.1.3), encoded by fig|633147.4.peg.506.
- ATP + CoA + Myristic acid -> PPi + AMP + H+ + Myristoyl-CoA in the cytosol_0. acyl coenzyme A ligase (EC 6.2.1.3), encoded by fig|633147.4.peg.506.
Subsystem: long-chain fatty acid activation

- NADPH + H+ + N2-Acetyl-L-aminoadipyl-delta-phosphate -> NADP + Phosphate + N2-Acetyl-L-aminoadipate semialdehyde in the cytosol_0. rxn04658 (EC 1.2.1.-), encoded by fig|633147.4.peg.772.
Subsystem: L-lysine biosynthesis V

- Farnesyldiphosphate <-> PPi + H+ + alpha-Farnesene in the cytosol_0. 2E 6E farnesyl diphosphate lyase 3E 6E alpha farnesene forming (EC 4.2.3.46), encoded by fig|633147.4.peg.856.
Subsystem: Sesquiterpenoid and triterpenoid biosynthesis

- PRPP + 5-FU <-> PPi + 5-Fluorouridine monophosphate in the cytosol_0. 5 fluorouridine monophosphate diphosphate phospho alpha D ribosyl transferase (EC 2.4.2.10), encoded by fig|633147.4.peg.35.
- H2O + H+ + 5'-Deoxy-5-fluorocytidine <-> NH3 + Doxifluridine in the cytosol_0. 5'-deoxy-5-fluorocytidine aminohydrolase (EC 3.5.4.5), encoded by fig|633147.4.peg.803.
Subsystem: Drug metabolism - other enzymes

- ATP + Sedoheptulose7-phosphate <-> ADP + H+ + Sedoheptulose 1,7-bisphosphate in the cytosol_0. ATP:Sedoheptulose 7-phosphate 1-phosphotransferase (EC 2.7.1.11), encoded by fig|633147.4.peg.1192.
Subsystem: sedoheptulose bisphosphate bypass

- L-Citramalyl-CoA <-> H2O + Itaconyl-CoA in the cytosol_0. 3S citramalyl CoA hydro lyase itaconyl CoA forming (EC 4.2.1.56), encoded by fig|633147.4.peg.14.
Subsystem: C5-Branched dibasic acid metabolism

- 3 S-Adenosyl-L-methionine <-> 4 H+ + 3 5-Methylthioadenosine + Nicotianamine in the cytosol_0. S adenosyl L methionine S adenosyl L methionine 3 amino 3 carboxypropyltransferase (EC 2.5.1.43), encoded by fig|633147.4.peg.1189.
Subsystem: 2'-deoxymugineic acid phytosiderophore biosynthesis

- 2 PPi + NADP + H+ + Supraene -> NADPH + 2 Farnesyldiphosphate in the cytosol_0. Squalene synthase (EC 2.5.1.21), encoded by unknown gene.
Subsystem: superpathway of ergosterol biosynthesis I

- Undecaprenyl diphospho N-acetyl-glucosamine + UDP-N-acetyl-D-mannosamine -> UDP + N-Acetyl-beta-D-mannosaminyl-1,4-N-acetyl-D- glucosaminyldiphosphoundecaprenol in the cytosol_0. UDP N acetyl D mannosamine N acetyl beta D glucosaminyldiphosphoundecaprenol beta 1 4 N acetylmannosaminyltransferase (EC 2.4.1.187), encoded by unknown gene.
Subsystem: poly(ribitol phosphate) wall teichoic acid biosynthesis I (B. subtilis)

- 4MOP + CoA + NAD -> CO2 + Isovaleryl-CoA + NADH in the cytosol_0. 4 methyl 2 oxopentanoate NAD plus oxidoreductase CoA mehtylpropanoylating (EC 1.2.1.25), encoded by unknown gene.
Subsystem: L-leucine degradation I

- UDP + Trehalose 6-phosphate -> D-glucose-6-phosphate + UDP-glucose in the cytosol_0. UDPglucose:D-glucose-6-phosphate 1-alpha-D-glucosyltransferase (EC 2.4.1.15), encoded by unknown gene.
Subsystem: trehalose biosynthesis I

- 3MOP + NAD + CoA -> 2-Methylbutyryl-CoA + NADH + CO2 in the cytosol_0. S 3 methyl 2 oxopentanoate NAD plus 2 oxidoreductase CoA methylbutanoylating (EC 1.2.1.-, 1.2.1.25), encoded by unknown gene.
Subsystem: L-isoleucine degradation I

- Undecaprenylphosphate + UDP-N-acetylglucosamine -> Undecaprenyl diphospho N-acetyl-glucosamine + UMP in the cytosol_0. UDP N acetyl D glucosamine undecaprenyl phosphate N acetyl D glucosamine phosphotransferase (EC 2.7.8.33), encoded by unknown gene.
Subsystem: enterobacterial common antigen biosynthesis

- 4-Hydroxyphenylacetate + H2O -> Acetate + Quinol in the cytosol_0. aryl-ester hydrolase (EC 3.1.1.-, 3.1.1.2), encoded by unknown gene.
Subsystem: Bisphenol degradation